One subsystem of VYCS01-draft (chinnyy/Gapseq_sponge_MAGs), a genome-scale metabolic model of an organism or community that the file does not name: 3 reactions and 2 genes.

reaction | equation | compartment | EC | gene rule | PMID
L-Leucine:2-oxoglutarate aminotransferase | 2-Oxoglutarate + L-Leucine <=> L-Glutamate + 4MOP | cytosol | 2.6.1.42 | contig_1_337643_336744 or contig_1_332697_333578 | -
L-Valine:2-oxoglutarate aminotransferase | 2-Oxoglutarate + L-Valine <=> L-Glutamate + 3-Methyl-2-oxobutanoate | cytosol | 2.6.1.42 | contig_1_337643_336744 or contig_1_332697_333578 | -
L-Isoleucine:2-oxoglutarate aminotransferase | 2-Oxoglutarate + L-Isoleucine <=> L-Glutamate + 3MOP | cytosol | 2.6.1.42 | contig_1_337643_336744 or contig_1_332697_333578 | -

Genes: contig_1_337643_336744, contig_1_332697_333578

Subsystem: L-leucine degradation III